# Biosynthesis of secondary metabolites - Candidatus Mikella endobia
KEGG pathway cmik01110
Organism: Candidatus Mikella endobia (Prokaryotes > Bacteria > Enterobacteria > Mikella)
Genes are placed on KEGG's reference pathway by orthology. The organism may not use every step.
Class: Pathway map

Tryptophan biosynthesis, chorismate => tryptophan (module M00023, partly present)
Step 1: Chorismate <=> Anthranilate. Chorismate + Ammonia <=> Anthranilate + Pyruvate + H2O (R00985, EC 4.1.3.27). Catalysed by anthranilate synthase component I: trpE (PMARG_ME00136); anthranilate synthase component II: trpGD (PMARG_ME00137). Alternatively: Chorismate + L-Glutamine <=> Anthranilate + Pyruvate + L-Glutamate (R00986, EC 4.1.3.27). Catalysed by anthranilate synthase component I: trpE; anthranilate synthase component II: trpGD.
Step 2: Anthranilate <=> N-(5-Phospho-D-ribosyl)anthranilate. Reaction R01073. No gene is listed for this step.
Step 3: N-(5-Phospho-D-ribosyl)anthranilate <=> 1-(2-Carboxyphenylamino)-1-deoxy-D-ribulose 5-phosphate (R03509, EC 5.3.1.24). Catalysed by indole-3-glycerol phosphate synthase / phosphoribosylanthranilate isomerase: trpC (PMARG_ME00138).
Step 4: 1-(2-Carboxyphenylamino)-1-deoxy-D-ribulose 5-phosphate <=> Indoleglycerol phosphate. 1-(2-Carboxyphenylamino)-1-deoxy-D-ribulose 5-phosphate <=> Indoleglycerol phosphate + CO2 + H2O (R03508, EC 4.1.1.48). Catalysed by indole-3-glycerol phosphate synthase / phosphoribosylanthranilate isomerase: trpC.
Step 5: Indoleglycerol phosphate <=> L-Tryptophan. L-Serine + Indoleglycerol phosphate <=> L-Tryptophan + D-Glyceraldehyde 3-phosphate + H2O (R02722, EC 4.2.1.20). Catalysed by tryptophan synthase alpha chain: trpA (PMARG_ME00140); tryptophan synthase beta chain: trpB (PMARG_ME00139).

Leucine biosynthesis, 2-oxoisovalerate => 2-oxoisocaproate (module M00432, partly present)
Step 1: 3-Methyl-2-oxobutanoic acid + Acetyl-CoA <=> alpha-Isopropylmalate. Reaction R01213. No gene is listed for this step.
Step 2: alpha-Isopropylmalate <=> (2R,3S)-3-Isopropylmalate. alpha-Isopropylmalate <=> 2-Isopropylmaleate + H2O (R03968, EC 4.2.1.33). Catalysed by 3-isopropylmalate/(R)-2-methylmalate dehydratase large subunit: leuC (PMARG_ME00191); 3-isopropylmalate/(R)-2-methylmalate dehydratase small subunit: leuD (PMARG_ME00192). Then: (2R,3S)-3-Isopropylmalate <=> 2-Isopropylmaleate + H2O (R04001, EC 4.2.1.33). Catalysed by 3-isopropylmalate/(R)-2-methylmalate dehydratase large subunit: leuC; 3-isopropylmalate/(R)-2-methylmalate dehydratase small subunit: leuD.
Step 3: (2R,3S)-3-Isopropylmalate => 4-Methyl-2-oxopentanoate. (2R,3S)-3-Isopropylmalate + NAD+ <=> (2S)-2-Isopropyl-3-oxosuccinate + NADH + H+ (R04426, EC 1.1.1.85). Catalysed by 3-isopropylmalate dehydrogenase: leuB (PMARG_ME00190). Then: 4-Methyl-2-oxopentanoate + CO2 <=> (2S)-2-Isopropyl-3-oxosuccinate (R01652). Non-enzymatic.

Further reactions
* L-Glutamate <=> L-Glutamyl-tRNA(Glu). tRNA(Glu) + L-Glutamate + ATP <=> L-Glutamyl-tRNA(Glu) + Diphosphate + AMP (R05578, EC 6.1.1.17). Catalysed by glutamyl-tRNA synthetase: gltX (PMARG_ME00175).
* Glycine <=> Ammonia. Glycine + Tetrahydrofolate + NAD+ <=> 5,10-Methylenetetrahydrofolate + Ammonia + CO2 + NADH + H+ (R01221, EC 1.4.1.27). Catalysed by dihydrolipoyl dehydrogenase: lpdA (PMARG_ME00330).
* 5-Amino-6-(1-D-ribitylamino)uracil + L-3,4-Dihydroxybutan-2-one 4-phosphate <=> 6,7-Dimethyl-8-(D-ribityl)lumazine. 5-Amino-6-(1-D-ribitylamino)uracil + L-3,4-Dihydroxybutan-2-one 4-phosphate <=> 6,7-Dimethyl-8-(D-ribityl)lumazine + 2 H2O + Orthophosphate (R04457, EC 2.5.1.78). Catalysed by 6,7-dimethyl-8-ribityllumazine synthase: ribE (PMARG_ME00215).
* 6,7-Dimethyl-8-(D-ribityl)lumazine <=> Riboflavin. 2 6,7-Dimethyl-8-(D-ribityl)lumazine <=> Riboflavin + 5-Amino-6-(1-D-ribitylamino)uracil (R00066, EC 2.5.1.9). Catalysed by riboflavin synthase: ribC (PMARG_ME00036).
* Anthraniloyl-CoA <=> 2-Methylquinolin-4-ol. Anthraniloyl-CoA + 2 Malonyl-CoA <=> 2-Methylquinolin-4-ol + 3 CO2 + 3 CoA (R12049, EC 2.3.1.-). Catalysed by acyl carrier protein: acpP (PMARG_ME00308).
* Indoleglycerol phosphate <=> Indole. Indoleglycerol phosphate <=> Indole + D-Glyceraldehyde 3-phosphate (R02340, EC 4.2.1.20). Catalysed by tryptophan synthase alpha chain: trpA; tryptophan synthase beta chain: trpB.
* 4-Phospho-L-aspartate <=> L-Aspartate 4-semialdehyde. L-Aspartate 4-semialdehyde + Orthophosphate + NADP+ <=> 4-Phospho-L-aspartate + NADPH + H+ (R02291, EC 1.2.1.11). Catalysed by aspartate-semialdehyde dehydrogenase: asd (PMARG_ME00299).
* (2S,4S)-4-Hydroxy-2,3,4,5-tetrahydrodipicolinate <=> 2,3,4,5-Tetrahydrodipicolinate. 2,3,4,5-Tetrahydrodipicolinate + NAD+ + H2O <=> (2S,4S)-4-Hydroxy-2,3,4,5-tetrahydrodipicolinate + NADH + H+ (R04198, EC 1.17.1.8). Catalysed by 4-hydroxy-tetrahydrodipicolinate reductase: dapB (PMARG_ME00196).
* (2S,4S)-4-Hydroxy-2,3,4,5-tetrahydrodipicolinate <=> 2,3,4,5-Tetrahydrodipicolinate. 2,3,4,5-Tetrahydrodipicolinate + NADP+ + H2O <=> (2S,4S)-4-Hydroxy-2,3,4,5-tetrahydrodipicolinate + NADPH + H+ (R04199, EC 1.17.1.8). Catalysed by 4-hydroxy-tetrahydrodipicolinate reductase: dapB.
* 3-Dehydroquinate <=> 3-Dehydroshikimate. 3-Dehydroquinate <=> 3-Dehydroshikimate + H2O (R03084, EC 4.2.1.10). Catalysed by 3-dehydroquinate dehydratase II: aroQ (PMARG_ME00218).
* Shikimate <=> Shikimate 3-phosphate. ATP + Shikimate <=> ADP + Shikimate 3-phosphate (R02412, EC 2.7.1.71). Catalysed by shikimate kinase: aroK (PMARG_ME00165).
* L-Glutamine <=> Carbamoyl phosphate. 2 ATP + L-Glutamine + HCO3- + H2O <=> 2 ADP + Orthophosphate + L-Glutamate + Carbamoyl phosphate (R00575, EC 6.3.5.5). Catalysed by carbamoyl-phosphate synthase large subunit: carB (PMARG_ME00194); carbamoyl-phosphate synthase small subunit: carA (PMARG_ME00195).
* Carbamoyl phosphate <=> L-Citrulline. Carbamoyl phosphate + L-Ornithine <=> Orthophosphate + L-Citrulline (R01398, EC 2.1.3.3). Catalysed by ornithine carbamoyltransferase: argI (PMARG_ME00298).
* Acyl-carrier protein + Malonyl-CoA <=> Malonyl-[acyl-carrier protein]. Malonyl-CoA + Acyl-carrier protein <=> CoA + Malonyl-[acyl-carrier protein] (R01626, EC 2.3.1.39). Catalysed by [acyl-carrier-protein] S-malonyltransferase: fabD (PMARG_ME00306).
* Malonyl-CoA <=> Dodecanoyl-[acyl-carrier protein]. Malonyl-CoA + Acetyl-CoA <=> Dodecanoyl-[acyl-carrier protein] (R11671). Catalysed by 3-oxoacyl-[acyl-carrier protein] reductase: fabG (PMARG_ME00307); enoyl-[acyl-carrier protein] reductase I: fabI (PMARG_ME00134); [acyl-carrier-protein] S-malonyltransferase: fabD.
* Pyruvate <=> Phosphoenolpyruvate. ATP + Pyruvate <=> ADP + Phosphoenolpyruvate (R00200, EC 2.7.1.40). Catalysed by pyruvate kinase: pykF (PMARG_ME00267).
* Pyruvate <=> Acetyl-CoA. Pyruvate + CoA + NAD+ <=> Acetyl-CoA + CO2 + NADH + H+ (R00209, EC 1.2.1.104). Catalysed by pyruvate dehydrogenase E1 component: aceE (PMARG_ME00332); dihydrolipoyl dehydrogenase: lpdA; pyruvate dehydrogenase E2 component (dihydrolipoyllysine-residue acetyltransferase): aceF (PMARG_ME00331).
* Dimethylallyl diphosphate <=> tRNA containing 6-isopentenyladenosine. Dimethylallyl diphosphate + tRNA adenine <=> Diphosphate + tRNA containing 6-isopentenyladenosine (R01122, EC 2.5.1.75). Catalysed by tRNA dimethylallyltransferase: miaA (PMARG_ME00066).
* 2-Oxoglutarate <=> Succinyl-CoA. 2-Oxoglutarate + CoA + NAD+ <=> Succinyl-CoA + CO2 + NADH + H+ (R08549, EC 1.2.1.105). Catalysed by dihydrolipoyl dehydrogenase: lpdA.
* 2-(2'-Methylthio)ethylmalic acid <=> 3-(2'-Methylthio)ethylmalic acid (R08620, EC 4.2.1.170). Catalysed by 3-isopropylmalate/(R)-2-methylmalate dehydratase large subunit: leuC.
* Ammonia <=> L-Glutamine. L-Glutamine + H2O <=> L-Glutamate + Ammonia (R00256, EC 6.3.5.5). Catalysed by carbamoyl-phosphate synthase large subunit: carB; carbamoyl-phosphate synthase small subunit: carA.
* D-Ribose 5-phosphate <=> 5-Phospho-alpha-D-ribose 1-diphosphate. ATP + D-Ribose 5-phosphate <=> AMP + 5-Phospho-alpha-D-ribose 1-diphosphate (R01049, EC 2.7.6.1). Catalysed by ribose-phosphate pyrophosphokinase: prs (PMARG_ME00199).
* 2-Oxoadipate <=> Glutaryl-CoA. 2-Oxoadipate + CoA + NAD+ <=> Glutaryl-CoA + CO2 + NADH + H+ (R01933, EC 1.2.1.-). Catalysed by dihydrolipoyl dehydrogenase: lpdA.
* Indole <=> L-Tryptophan. L-Serine + Indole <=> L-Tryptophan + H2O (R00674, EC 4.2.1.20). Catalysed by tryptophan synthase alpha chain: trpA; tryptophan synthase beta chain: trpB.
* 1D-myo-Inositol 3-phosphate <=> myo-Inositol. 1D-myo-Inositol 3-phosphate + H2O <=> myo-Inositol + Orthophosphate (R01187, EC 3.1.3.25). Catalysed by myo-inositol-1(or 4)-monophosphatase: suhB (PMARG_ME00233).
* Succinate <=> Succinyl-CoA. ATP + Succinate + CoA <=> ADP + Orthophosphate + Succinyl-CoA (R00405, EC 6.2.1.5). Catalysed by succinyl-CoA synthetase alpha subunit: sucD (PMARG_ME00167); succinyl-CoA synthetase beta subunit: sucC (PMARG_ME00166).
* Apo-[acyl-carrier protein] <=> Acyl-carrier protein. CoA + Apo-[acyl-carrier protein] <=> Adenosine 3',5'-bisphosphate + Acyl-carrier protein (R01625, EC 2.7.8.7). Catalysed by holo-[acyl-carrier protein] synthase: acpS (PMARG_ME00005).
* Enzyme N6-(dihydrolipoyl)lysine + NAD+ <=> Enzyme N6-(lipoyl)lysine + NADH + H+ (R07618, EC 1.8.1.4). Catalysed by dihydrolipoyl dehydrogenase: lpdA.
